PlantCoreMetabolism v1.3.0 (cropsinsilico/tissue-specific-FBA-models): β-alaninebiosynthesisII
Organism: an organism or community that the file does not name
4 reactions.

reaction | equation | compartment | EC | gene rule | PMID
PROPCOASYN-RXN:NIL | NAD + PROPIONYL-COA => NADH + ACRYLYL-COA + H+ | peroxisome | 1.3.99.3 | - | -
RXN-6383:NIL | 3-HYDROXY-PROPIONYL-COA <=> ACRYLYL-COA + H2O + 4 H+ | peroxisome | 4.2.1.17 | - | -
RXN-6384:NIL | H2O + 3-HYDROXY-PROPIONYL-COA => CO-A + 3-HYDROXY-PROPIONATE + 5 H+ | peroxisome | 3.1.2.4 | - | -
3-HYDROXYPROPIONATE-DEHYDROGENASE-RXN:NIL | 3-HYDROXY-PROPIONATE + NAD => MALONATE-S-ALD + NADH + H+ | mitochondrion | 1.1.1.59 | - | -